pcSecPichia (edkerk/pcSecYeastSpecies): Transport (part 3 of 31)
Organism: Komagataella phaffii GS115
6203 reactions and 186 genes.
The model file names no subsystems; reactions are grouped by the subsystem or pathway that their identifiers have in BiGG, VMH, KEGG or MetaCyc, so a group may be only a fragment of its pathway.

- PAS_chr3_0929_folding [endoplasmic reticulum] => 16GS_no_2_fwd_complex [cytoplasm]. 16GS_no_2_fwd_complex_formation, no gene assigned.
- PAS_chr4_0579_folding [endoplasmic reticulum] => GLCGSDv_no_1_fwd_complex [cytoplasm]. GLCGSDv_no_1_fwd_complex_formation, no gene assigned.
- PAS_chr2-1_0545_folding [peroxisome] => PTE10x_no_1_fwd_complex [cytoplasm]. PTE10x_no_1_fwd_complex_formation, no gene assigned.
- PAS_chr2-1_0545_folding [peroxisome] => PTE11x_no_1_fwd_complex [cytoplasm]. PTE11x_no_1_fwd_complex_formation, no gene assigned.
- PAS_chr2-1_0545_folding [peroxisome] => PTE7x_no_1_fwd_complex [cytoplasm]. PTE7x_no_1_fwd_complex_formation, no gene assigned.
- PAS_chr2-1_0545_folding [peroxisome] => PTE8x_no_1_fwd_complex [cytoplasm]. PTE8x_no_1_fwd_complex_formation, no gene assigned.
- PAS_chr2-1_0545_folding [peroxisome] => PTE9x_no_1_fwd_complex [cytoplasm]. PTE9x_no_1_fwd_complex_formation, no gene assigned.
- PAS_chr3_0578_folding [peroxisome] => COAHLp_no_1_fwd_complex [cytoplasm]. COAHLp_no_1_fwd_complex_formation, no gene assigned.
- PAS_chr4_0449_folding [mitochondrion] => HEMEOMOm_no_1_fwd_complex [cytoplasm]. HEMEOMOm_no_1_fwd_complex_formation, no gene assigned.
- PAS_chr3_0058_folding [mitochondrion] => HEMEOMOm_no_2_fwd_complex [cytoplasm]. HEMEOMOm_no_2_fwd_complex_formation, no gene assigned.
- PAS_FragB_0042_folding [mitochondrion] => HEMEOMOm_no_3_fwd_complex [cytoplasm]. HEMEOMOm_no_3_fwd_complex_formation, no gene assigned.
- PAS_chr3_0507_folding [endoplasmic reticulum] => C22STDSx_no_2_fwd_complex [cytoplasm]. C22STDSx_no_2_fwd_complex_formation, no gene assigned.
- PAS_chr3_0957_folding [endoplasmic reticulum] => LNS14DMx_no_1_fwd_complex [cytoplasm]. LNS14DMx_no_1_fwd_complex_formation, no gene assigned.
- PAS_chr3_0141_folding [vacuolar membrane] => G3PIt_no_1_fwd_complex [cytoplasm]. G3PIt_no_1_fwd_complex_formation, no gene assigned.
- PAS_chr3_0141_folding [vacuolar membrane] => G3PIt_no_1_rvs_complex [cytoplasm]. G3PIt_no_1_rvs_complex_formation, no gene assigned.
- PAS_chr2-2_0276_folding [vacuolar membrane] => SO3ti_no_1_fwd_complex [cytoplasm]. SO3ti_no_1_fwd_complex_formation, no gene assigned.
- PAS_chr1-4_0423_folding [mitochondrion] => CTPtm_no_1_fwd_complex [cytoplasm]. CTPtm_no_1_fwd_complex_formation, no gene assigned.
- PAS_chr3_0434_folding [mitochondrion] => GLUt7m_no_1_fwd_complex [cytoplasm]. GLUt7m_no_1_fwd_complex_formation, no gene assigned.
- PAS_chr3_0226_folding [vacuolar membrane] => ASNt6_no_1_fwd_complex [cytoplasm]. ASNt6_no_1_fwd_complex_formation, no gene assigned.
- PAS_chr3_0226_folding [vacuolar membrane] => GLNt6_no_1_fwd_complex [cytoplasm]. GLNt6_no_1_fwd_complex_formation, no gene assigned.
- PAS_chr3_0226_folding [vacuolar membrane] => ILEt6_no_1_fwd_complex [cytoplasm]. ILEt6_no_1_fwd_complex_formation, no gene assigned.
- PAS_chr3_0226_folding [vacuolar membrane] => LEUt6_no_1_fwd_complex [cytoplasm]. LEUt6_no_1_fwd_complex_formation, no gene assigned.
- PAS_chr3_0957_folding [endoplasmic reticulum] => NFTYROX_no_2_fwd_complex [cytoplasm]. NFTYROX_no_2_fwd_complex_formation, no gene assigned.
- PAS_chr3_0906_folding [mitochondrion] => THIORDXm_no_2_fwd_complex [cytoplasm]. THIORDXm_no_2_fwd_complex_formation, no gene assigned.
- PAS_chr3_0906_folding [mitochondrion] => THIORDXm_no_2_rvs_complex [cytoplasm]. THIORDXm_no_2_rvs_complex_formation, no gene assigned.
- PAS_chr1-1_0155_folding [nucleus] => THIORDXni_no_2_fwd_complex [cytoplasm]. THIORDXni_no_2_fwd_complex_formation, no gene assigned.
- PAS_FragB_0053_folding [mitochondrion] => GCC2bim_no_1_fwd_complex [cytoplasm]. GCC2bim_no_1_fwd_complex_formation, no gene assigned.
- PAS_chr2-2_0492_folding [mitochondrion] => GCC2bim_no_3_fwd_complex [cytoplasm]. GCC2bim_no_3_fwd_complex_formation, no gene assigned.
- PAS_FragB_0009_folding [mitochondrion] => GCC2bim_no_4_fwd_complex [cytoplasm]. GCC2bim_no_4_fwd_complex_formation, no gene assigned.
- PAS_chr3_0631_folding [mitochondrion] => 3HAD100m_no_1_fwd_complex [cytoplasm]. 3HAD100m_no_1_fwd_complex_formation, no gene assigned.
- PAS_chr3_0631_folding [mitochondrion] => 3HAD120m_no_1_fwd_complex [cytoplasm]. 3HAD120m_no_1_fwd_complex_formation, no gene assigned.
- PAS_chr3_0631_folding [mitochondrion] => 3HAD140m_no_1_fwd_complex [cytoplasm]. 3HAD140m_no_1_fwd_complex_formation, no gene assigned.
- PAS_chr3_0631_folding [mitochondrion] => 3HAD160m_no_1_fwd_complex [cytoplasm]. 3HAD160m_no_1_fwd_complex_formation, no gene assigned.
- PAS_chr3_0631_folding [mitochondrion] => 3HAD180m_no_1_fwd_complex [cytoplasm]. 3HAD180m_no_1_fwd_complex_formation, no gene assigned.
- PAS_chr3_0631_folding [mitochondrion] => 3HAD40m_no_1_fwd_complex [cytoplasm]. 3HAD40m_no_1_fwd_complex_formation, no gene assigned.
- PAS_chr3_0631_folding [mitochondrion] => 3HAD60m_no_1_fwd_complex [cytoplasm]. 3HAD60m_no_1_fwd_complex_formation, no gene assigned.
- PAS_chr3_0631_folding [mitochondrion] => 3HAD80m_no_1_fwd_complex [cytoplasm]. 3HAD80m_no_1_fwd_complex_formation, no gene assigned.
- PAS_chr2-1_0520_folding [nucleus] => 3OAR100m_no_1_fwd_complex [cytoplasm]. 3OAR100m_no_1_fwd_complex_formation, no gene assigned.
- PAS_chr2-1_0520_folding [nucleus] => 3OAR100m_no_1_rvs_complex [cytoplasm]. 3OAR100m_no_1_rvs_complex_formation, no gene assigned.
- PAS_chr2-1_0856_folding [mitochondrion] => 3OAR100m_no_2_fwd_complex [cytoplasm]. 3OAR100m_no_2_fwd_complex_formation, no gene assigned.
- PAS_chr2-1_0856_folding [mitochondrion] => 3OAR100m_no_2_rvs_complex [cytoplasm]. 3OAR100m_no_2_rvs_complex_formation, no gene assigned.
- PAS_chr2-1_0520_folding [nucleus] => 3OAR120m_no_1_fwd_complex [cytoplasm]. 3OAR120m_no_1_fwd_complex_formation, no gene assigned.
- PAS_chr2-1_0520_folding [nucleus] => 3OAR120m_no_1_rvs_complex [cytoplasm]. 3OAR120m_no_1_rvs_complex_formation, no gene assigned.
- PAS_chr2-1_0856_folding [mitochondrion] => 3OAR120m_no_2_fwd_complex [cytoplasm]. 3OAR120m_no_2_fwd_complex_formation, no gene assigned.
- PAS_chr2-1_0856_folding [mitochondrion] => 3OAR120m_no_2_rvs_complex [cytoplasm]. 3OAR120m_no_2_rvs_complex_formation, no gene assigned.
- PAS_chr2-1_0520_folding [nucleus] => 3OAR140m_no_1_fwd_complex [cytoplasm]. 3OAR140m_no_1_fwd_complex_formation, no gene assigned.
- PAS_chr2-1_0520_folding [nucleus] => 3OAR140m_no_1_rvs_complex [cytoplasm]. 3OAR140m_no_1_rvs_complex_formation, no gene assigned.
- PAS_chr2-1_0856_folding [mitochondrion] => 3OAR140m_no_2_fwd_complex [cytoplasm]. 3OAR140m_no_2_fwd_complex_formation, no gene assigned.
- PAS_chr2-1_0856_folding [mitochondrion] => 3OAR140m_no_2_rvs_complex [cytoplasm]. 3OAR140m_no_2_rvs_complex_formation, no gene assigned.
- PAS_chr2-1_0520_folding [nucleus] => 3OAR160m_no_1_fwd_complex [cytoplasm]. 3OAR160m_no_1_fwd_complex_formation, no gene assigned.
- PAS_chr2-1_0520_folding [nucleus] => 3OAR160m_no_1_rvs_complex [cytoplasm]. 3OAR160m_no_1_rvs_complex_formation, no gene assigned.
- PAS_chr2-1_0856_folding [mitochondrion] => 3OAR160m_no_2_fwd_complex [cytoplasm]. 3OAR160m_no_2_fwd_complex_formation, no gene assigned.
- PAS_chr2-1_0856_folding [mitochondrion] => 3OAR160m_no_2_rvs_complex [cytoplasm]. 3OAR160m_no_2_rvs_complex_formation, no gene assigned.
- PAS_chr2-1_0520_folding [nucleus] => 3OAR180m_no_1_fwd_complex [cytoplasm]. 3OAR180m_no_1_fwd_complex_formation, no gene assigned.
- PAS_chr2-1_0520_folding [nucleus] => 3OAR180m_no_1_rvs_complex [cytoplasm]. 3OAR180m_no_1_rvs_complex_formation, no gene assigned.
- PAS_chr2-1_0856_folding [mitochondrion] => 3OAR180m_no_2_fwd_complex [cytoplasm]. 3OAR180m_no_2_fwd_complex_formation, no gene assigned.
- PAS_chr2-1_0856_folding [mitochondrion] => 3OAR180m_no_2_rvs_complex [cytoplasm]. 3OAR180m_no_2_rvs_complex_formation, no gene assigned.
- PAS_chr2-1_0520_folding [nucleus] => 3OAR40m_no_1_fwd_complex [cytoplasm]. 3OAR40m_no_1_fwd_complex_formation, no gene assigned.
- PAS_chr2-1_0520_folding [nucleus] => 3OAR40m_no_1_rvs_complex [cytoplasm]. 3OAR40m_no_1_rvs_complex_formation, no gene assigned.
- PAS_chr2-1_0856_folding [mitochondrion] => 3OAR40m_no_2_fwd_complex [cytoplasm]. 3OAR40m_no_2_fwd_complex_formation, no gene assigned.
- PAS_chr2-1_0856_folding [mitochondrion] => 3OAR40m_no_2_rvs_complex [cytoplasm]. 3OAR40m_no_2_rvs_complex_formation, no gene assigned.
- PAS_chr2-1_0520_folding [nucleus] => 3OAR60m_no_1_fwd_complex [cytoplasm]. 3OAR60m_no_1_fwd_complex_formation, no gene assigned.
- PAS_chr2-1_0520_folding [nucleus] => 3OAR60m_no_1_rvs_complex [cytoplasm]. 3OAR60m_no_1_rvs_complex_formation, no gene assigned.
- PAS_chr2-1_0856_folding [mitochondrion] => 3OAR60m_no_2_fwd_complex [cytoplasm]. 3OAR60m_no_2_fwd_complex_formation, no gene assigned.
- PAS_chr2-1_0856_folding [mitochondrion] => 3OAR60m_no_2_rvs_complex [cytoplasm]. 3OAR60m_no_2_rvs_complex_formation, no gene assigned.
- PAS_chr2-1_0520_folding [nucleus] => 3OAR80m_no_1_fwd_complex [cytoplasm]. 3OAR80m_no_1_fwd_complex_formation, no gene assigned.
- PAS_chr2-1_0520_folding [nucleus] => 3OAR80m_no_1_rvs_complex [cytoplasm]. 3OAR80m_no_1_rvs_complex_formation, no gene assigned.
- PAS_chr2-1_0856_folding [mitochondrion] => 3OAR80m_no_2_fwd_complex [cytoplasm]. 3OAR80m_no_2_fwd_complex_formation, no gene assigned.
- PAS_chr2-1_0856_folding [mitochondrion] => 3OAR80m_no_2_rvs_complex [cytoplasm]. 3OAR80m_no_2_rvs_complex_formation, no gene assigned.
- PAS_chr4_0511_folding [mitochondrion] => 3OAS100m_no_1_fwd_complex [cytoplasm]. 3OAS100m_no_1_fwd_complex_formation, no gene assigned.
- PAS_chr4_0511_folding [mitochondrion] => 3OAS120m_no_1_fwd_complex [cytoplasm]. 3OAS120m_no_1_fwd_complex_formation, no gene assigned.
- PAS_chr4_0511_folding [mitochondrion] => 3OAS140m_no_1_fwd_complex [cytoplasm]. 3OAS140m_no_1_fwd_complex_formation, no gene assigned.
- PAS_chr4_0511_folding [mitochondrion] => 3OAS160m_no_1_fwd_complex [cytoplasm]. 3OAS160m_no_1_fwd_complex_formation, no gene assigned.
- PAS_chr4_0511_folding [mitochondrion] => 3OAS180_no_1_fwd_complex [cytoplasm]. 3OAS180_no_1_fwd_complex_formation, no gene assigned.
- PAS_chr4_0511_folding [mitochondrion] => 3OAS60m_no_1_fwd_complex [cytoplasm]. 3OAS60m_no_1_fwd_complex_formation, no gene assigned.
- PAS_chr4_0511_folding [mitochondrion] => 3OAS80m_no_1_fwd_complex [cytoplasm]. 3OAS80m_no_1_fwd_complex_formation, no gene assigned.
- PAS_chr1-1_0200_folding [mitochondrion] => 3SALATAi_no_1_fwd_complex [cytoplasm]. 3SALATAi_no_1_fwd_complex_formation, no gene assigned.
- PAS_chr1-4_0064_folding [endoplasmic reticulum] => 5HOXINDACTOX_no_1_fwd_complex [cytoplasm]. 5HOXINDACTOX_no_1_fwd_complex_formation, no gene assigned.
- PAS_chr1-4_0304_folding [peroxisome] => ACACT10m_no_1_fwd_complex [cytoplasm]. ACACT10m_no_1_fwd_complex_formation, no gene assigned.
- PAS_chr2-1_0776_folding [peroxisome] => ACACT3rx_no_1_fwd_complex [cytoplasm]. ACACT3rx_no_1_fwd_complex_formation, no gene assigned.
- PAS_chr1-1_0129_folding [mitochondrion] => ACODA_no_1_fwd_complex [cytoplasm]. ACODA_no_1_fwd_complex_formation, no gene assigned.
- PAS_chr1-3_0190_folding [mitochondrion] => ACPS1_no_1_fwd_complex [cytoplasm]. ACPS1_no_1_fwd_complex_formation, no gene assigned.
- PAS_chr2-1_0760_folding [mitochondrion] => ADPRDP_no_1_fwd_complex [cytoplasm]. ADPRDP_no_1_fwd_complex_formation, no gene assigned.
- PAS_chr1-4_0468_folding [mitochondrion] => AMPTASECG_no_5_fwd_complex [cytoplasm]. AMPTASECG_no_5_fwd_complex_formation, no gene assigned.
- PAS_chr2-2_0380_folding [mitochondrion] => AMPTASECG_no_7_fwd_complex [cytoplasm]. AMPTASECG_no_7_fwd_complex_formation, no gene assigned.
- PAS_chr1-4_0675_folding [mitochondrion] => BBHOX_no_2_fwd_complex [cytoplasm]. BBHOX_no_2_fwd_complex_formation, no gene assigned.
- PAS_chr3_0929_folding [endoplasmic reticulum] => BMTer_no_1_fwd_complex [cytoplasm]. BMTer_no_1_fwd_complex_formation, no gene assigned.
- PAS_chr2-1_0862_folding [mitochondrion] => CYSSm_no_1_fwd_complex [cytoplasm]. CYSSm_no_1_fwd_complex_formation, no gene assigned.
- PAS_chr1-4_0458_folding [mitochondrion] => DHAD1_no_1_fwd_complex [cytoplasm]. DHAD1_no_1_fwd_complex_formation, no gene assigned.
- PAS_chr4_0311_folding [mitochondrion] => EAR100ym_no_2_fwd_complex [cytoplasm]. EAR100ym_no_2_fwd_complex_formation, no gene assigned.
- PAS_chr4_0311_folding [mitochondrion] => EAR100ym_no_2_rvs_complex [cytoplasm]. EAR100ym_no_2_rvs_complex_formation, no gene assigned.
- PAS_chr4_0311_folding [mitochondrion] => EAR120ym_no_2_fwd_complex [cytoplasm]. EAR120ym_no_2_fwd_complex_formation, no gene assigned.
- PAS_chr4_0311_folding [mitochondrion] => EAR120ym_no_2_rvs_complex [cytoplasm]. EAR120ym_no_2_rvs_complex_formation, no gene assigned.
- PAS_chr4_0311_folding [mitochondrion] => EAR140ym_no_2_fwd_complex [cytoplasm]. EAR140ym_no_2_fwd_complex_formation, no gene assigned.
- PAS_chr4_0311_folding [mitochondrion] => EAR140ym_no_2_rvs_complex [cytoplasm]. EAR140ym_no_2_rvs_complex_formation, no gene assigned.
- PAS_chr4_0311_folding [mitochondrion] => EAR160ym_no_2_fwd_complex [cytoplasm]. EAR160ym_no_2_fwd_complex_formation, no gene assigned.
- PAS_chr4_0311_folding [mitochondrion] => EAR160ym_no_2_rvs_complex [cytoplasm]. EAR160ym_no_2_rvs_complex_formation, no gene assigned.
- PAS_chr4_0311_folding [mitochondrion] => EAR180xm_no_2_fwd_complex [cytoplasm]. EAR180xm_no_2_fwd_complex_formation, no gene assigned.
- PAS_chr4_0311_folding [mitochondrion] => EAR180xm_no_2_rvs_complex [cytoplasm]. EAR180xm_no_2_rvs_complex_formation, no gene assigned.
- PAS_chr4_0311_folding [mitochondrion] => EAR40ym_no_2_fwd_complex [cytoplasm]. EAR40ym_no_2_fwd_complex_formation, no gene assigned.
- PAS_chr4_0311_folding [mitochondrion] => EAR40ym_no_2_rvs_complex [cytoplasm]. EAR40ym_no_2_rvs_complex_formation, no gene assigned.
- PAS_chr4_0311_folding [mitochondrion] => EAR60ym_no_2_fwd_complex [cytoplasm]. EAR60ym_no_2_fwd_complex_formation, no gene assigned.
- PAS_chr4_0311_folding [mitochondrion] => EAR60ym_no_2_rvs_complex [cytoplasm]. EAR60ym_no_2_rvs_complex_formation, no gene assigned.
- PAS_chr4_0311_folding [mitochondrion] => EAR80ym_no_2_fwd_complex [cytoplasm]. EAR80ym_no_2_fwd_complex_formation, no gene assigned.
- PAS_chr4_0311_folding [mitochondrion] => EAR80ym_no_2_rvs_complex [cytoplasm]. EAR80ym_no_2_rvs_complex_formation, no gene assigned.
- PAS_chr2-1_0776_folding [peroxisome] => ECOAH1x_no_1_fwd_complex [cytoplasm]. ECOAH1x_no_1_fwd_complex_formation, no gene assigned.
- PAS_chr2-1_0776_folding [peroxisome] => ECOAH2p_no_1_fwd_complex [cytoplasm]. ECOAH2p_no_1_fwd_complex_formation, no gene assigned.
- PAS_chr2-1_0776_folding [peroxisome] => ECOAH3x_no_1_fwd_complex [cytoplasm]. ECOAH3x_no_1_fwd_complex_formation, no gene assigned.
- PAS_chr1-4_0058_folding [mitochondrion] => ETFQO_no_1_fwd_complex [cytoplasm]. ETFQO_no_1_fwd_complex_formation, no gene assigned.
- PAS_chr1-4_0058_folding [mitochondrion] => ETFQO_no_1_rvs_complex [cytoplasm]. ETFQO_no_1_rvs_complex_formation, no gene assigned.
- PAS_chr1-4_0080_folding [endoplasmic reticulum] => FACOAL180_no_3_fwd_complex [cytoplasm]. FACOAL180_no_3_fwd_complex_formation, no gene assigned.
- PAS_chr1-4_0080_folding [endoplasmic reticulum] => FACOAL183_no_3_fwd_complex [cytoplasm]. FACOAL183_no_3_fwd_complex_formation, no gene assigned.
- PAS_chr3_0058_folding [mitochondrion] => FRDO_no_1_fwd_complex [cytoplasm]. FRDO_no_1_fwd_complex_formation, no gene assigned.
- PAS_chr3_0058_folding [mitochondrion] => FRDO_no_1_rvs_complex [cytoplasm]. FRDO_no_1_rvs_complex_formation, no gene assigned.
- PAS_chr1-4_0448_folding [endoplasmic reticulum] => GLCNACT_no_2_fwd_complex [cytoplasm]. GLCNACT_no_2_fwd_complex_formation, no gene assigned.
- PAS_chr3_0434_folding [mitochondrion] => GLNtm_no_1_fwd_complex [cytoplasm]. GLNtm_no_1_fwd_complex_formation, no gene assigned.
- PAS_chr3_0434_folding [mitochondrion] => GLNtm_no_1_rvs_complex [cytoplasm]. GLNtm_no_1_rvs_complex_formation, no gene assigned.
- PAS_chr2-1_0400_folding [mitochondrion] => GLNTRAT_no_1_fwd_complex [cytoplasm]. GLNTRAT_no_1_fwd_complex_formation, no gene assigned.
- PAS_chr4_0705_folding [mitochondrion] => GLNTRATm_no_1_fwd_complex [cytoplasm]. GLNTRATm_no_1_fwd_complex_formation, no gene assigned.
- PAS_chr3_0434_folding [mitochondrion] => GLYtm_no_1_fwd_complex [cytoplasm]. GLYtm_no_1_fwd_complex_formation, no gene assigned.
- PAS_chr3_0434_folding [mitochondrion] => GLYtm_no_1_rvs_complex [cytoplasm]. GLYtm_no_1_rvs_complex_formation, no gene assigned.
- PAS_chr3_0305_folding [endoplasmic reticulum] => GPDDA2_no_1_fwd_complex [cytoplasm]. GPDDA2_no_1_fwd_complex_formation, no gene assigned.
- PAS_chr3_0929_folding [endoplasmic reticulum] => GPIMTer_no_1_fwd_complex [cytoplasm]. GPIMTer_no_1_fwd_complex_formation, no gene assigned.
- PAS_chr3_0929_folding [endoplasmic reticulum] => H5MTer_no_1_fwd_complex [cytoplasm]. H5MTer_no_1_fwd_complex_formation, no gene assigned.
- PAS_chr3_0929_folding [endoplasmic reticulum] => H6MTer_no_1_fwd_complex [cytoplasm]. H6MTer_no_1_fwd_complex_formation, no gene assigned.
- PAS_chr3_0929_folding [endoplasmic reticulum] => H6MTer_no_1_rvs_complex [cytoplasm]. H6MTer_no_1_rvs_complex_formation, no gene assigned.
- PAS_chr2-1_0383_folding [mitochondrion] => HSERTAm_no_1_fwd_complex [cytoplasm]. HSERTAm_no_1_fwd_complex_formation, no gene assigned.
- PAS_chr2-1_0383_folding [mitochondrion] => HSERTAm_no_1_rvs_complex [cytoplasm]. HSERTAm_no_1_rvs_complex_formation, no gene assigned.
- PAS_chr4_0511_folding [mitochondrion] => KAS14m_no_1_fwd_complex [cytoplasm]. KAS14m_no_1_fwd_complex_formation, no gene assigned.
- PAS_chr1-4_0538_folding [peroxisome] => KATp20_no_1_fwd_complex [cytoplasm]. KATp20_no_1_fwd_complex_formation, no gene assigned.
- PAS_chr1-4_0538_folding [peroxisome] => KATp22_no_1_fwd_complex [cytoplasm]. KATp22_no_1_fwd_complex_formation, no gene assigned.
- PAS_chr1-4_0538_folding [peroxisome] => KATp24_no_1_fwd_complex [cytoplasm]. KATp24_no_1_fwd_complex_formation, no gene assigned.
- PAS_chr3_1132_folding [mitochondrion] => KYNAKGAT_no_1_fwd_complex [cytoplasm]. KYNAKGAT_no_1_fwd_complex_formation, no gene assigned.
- PAS_chr1-4_0287_folding [nucleus] => LYSMTF1n_no_1_fwd_complex [cytoplasm]. LYSMTF1n_no_1_fwd_complex_formation, no gene assigned.
- PAS_chr2-2_0494_folding [nucleus] => LYSMTF1n_no_2_fwd_complex [cytoplasm]. LYSMTF1n_no_2_fwd_complex_formation, no gene assigned.
- PAS_chr3_1133_folding [nucleus] => LYSMTF1n_no_3_fwd_complex [cytoplasm]. LYSMTF1n_no_3_fwd_complex_formation, no gene assigned.
- PAS_chr2-2_0494_folding [nucleus] => LYSMTF2n_no_1_fwd_complex [cytoplasm]. LYSMTF2n_no_1_fwd_complex_formation, no gene assigned.
- PAS_chr3_1133_folding [nucleus] => LYSMTF2n_no_2_fwd_complex [cytoplasm]. LYSMTF2n_no_2_fwd_complex_formation, no gene assigned.
- PAS_chr2-2_0494_folding [nucleus] => LYSMTF3n_no_1_fwd_complex [cytoplasm]. LYSMTF3n_no_1_fwd_complex_formation, no gene assigned.
- PAS_chr3_1133_folding [nucleus] => LYSMTF3n_no_2_fwd_complex [cytoplasm]. LYSMTF3n_no_2_fwd_complex_formation, no gene assigned.
- PAS_chr3_0181_folding [mitochondrion] => ME1_no_1_fwd_complex [cytoplasm]. ME1_no_1_fwd_complex_formation, no gene assigned.
- PAS_chr3_0891_folding [endoplasmic reticulum] => MM8Ber_no_2_fwd_complex [cytoplasm]. MM8Ber_no_2_fwd_complex_formation, no gene assigned.
- PAS_chr2-1_0813_folding [vacuolar membrane] => NTP1_no_15_fwd_complex [cytoplasm]. NTP1_no_15_fwd_complex_formation, no gene assigned.
- PAS_chr2-1_0756_folding [vacuolar membrane] => NTP1_no_17_fwd_complex [cytoplasm]. NTP1_no_17_fwd_complex_formation, no gene assigned.
- PAS_chr3_0365_folding [mitochondrion] => NTP1m_no_1_fwd_complex [cytoplasm]. NTP1m_no_1_fwd_complex_formation, no gene assigned.
- PAS_chr3_0402_folding [mitochondrion] => NTP1m_no_2_fwd_complex [cytoplasm]. NTP1m_no_2_fwd_complex_formation, no gene assigned.
- PAS_chr4_0219_folding [vacuole] => NTP3v_no_2_fwd_complex [cytoplasm]. NTP3v_no_2_fwd_complex_formation, no gene assigned.
- PAS_chr1-1_0050_folding [mitochondrion] + PAS_chr1-1_0202_folding [mitochondrion] + PAS_chr1-4_0593_folding [mitochondrion] + PAS_chr2-2_0294_folding [mitochondrion] + PAS_chr1-4_0254_folding [mitochondrion] => PDHa1_no_1_fwd_complex [cytoplasm]. PDHa1_no_1_fwd_complex_formation, no gene assigned.
- PAS_chr1-1_0050_folding [mitochondrion] + PAS_chr1-1_0202_folding [mitochondrion] + PAS_chr1-4_0593_folding [mitochondrion] + PAS_chr2-2_0294_folding [mitochondrion] + PAS_chr1-4_0254_folding [mitochondrion] => PDHa2_no_1_fwd_complex [cytoplasm]. PDHa2_no_1_fwd_complex_formation, no gene assigned.
- PAS_chr2-1_0853_folding [mitochondrion] => PUTA3_no_1_fwd_complex [cytoplasm]. PUTA3_no_1_fwd_complex_formation, no gene assigned.
- PAS_chr2-1_0853_folding [mitochondrion] => PUTA3_no_1_rvs_complex [cytoplasm]. PUTA3_no_1_rvs_complex_formation, no gene assigned.
- PAS_chr1-4_0104_folding [mitochondrion] => SERTRSm_no_1_fwd_complex [cytoplasm]. SERTRSm_no_1_fwd_complex_formation, no gene assigned.
- PAS_chr2-1_0230_folding [mitochondrion] => SPODMm_no_1_fwd_complex [cytoplasm]. SPODMm_no_1_fwd_complex_formation, no gene assigned.
- PAS_chr1-4_0071_folding [mitochondrion] => SPODMm_no_2_fwd_complex [cytoplasm]. SPODMm_no_2_fwd_complex_formation, no gene assigned.
- PAS_chr4_0788_folding [mitochondrion] => SPODMm_no_3_fwd_complex [cytoplasm]. SPODMm_no_3_fwd_complex_formation, no gene assigned.
- PAS_chr3_0434_folding [mitochondrion] => VALt5m_no_1_fwd_complex [cytoplasm]. VALt5m_no_1_fwd_complex_formation, no gene assigned.
- PAS_chr3_0434_folding [mitochondrion] => ASNtm_no_1_fwd_complex [cytoplasm]. ASNtm_no_1_fwd_complex_formation, no gene assigned.
- PAS_chr3_0434_folding [mitochondrion] => ASNtm_no_1_rvs_complex [cytoplasm]. ASNtm_no_1_rvs_complex_formation, no gene assigned.
- PAS_chr3_0937_folding [mitochondrion] => 3HBCOAHLm_no_1_fwd_complex [cytoplasm]. 3HBCOAHLm_no_1_fwd_complex_formation, no gene assigned.
- PAS_chr1-4_0124_folding [mitochondrion] => NADHKm_no_1_fwd_complex [cytoplasm]. NADHKm_no_1_fwd_complex_formation, no gene assigned.
- PAS_chr1-1_0233_folding [mitochondrion] + PAS_chr2-1_0580_folding [endoplasmic reticulum] => OSUCCCL_no_1_fwd_complex [cytoplasm]. OSUCCCL_no_1_fwd_complex_formation, no gene assigned.
- PAS_chr2-1_0120_folding [mitochondrion] + PAS_chr4_0580_folding [mitochondrion] => OSUCCCLm_no_1_fwd_complex [cytoplasm]. OSUCCCLm_no_1_fwd_complex_formation, no gene assigned.
- PAS_chr1-4_0538_folding [peroxisome] => ACOAO20p_no_1_fwd_complex [cytoplasm]. ACOAO20p_no_1_fwd_complex_formation, no gene assigned.
- PAS_chr1-4_0538_folding [peroxisome] => ACOAO22p_no_1_fwd_complex [cytoplasm]. ACOAO22p_no_1_fwd_complex_formation, no gene assigned.
- PAS_chr1-4_0538_folding [peroxisome] => ACOAO24p_no_1_fwd_complex [cytoplasm]. ACOAO24p_no_1_fwd_complex_formation, no gene assigned.
- PAS_chr1-4_0538_folding [peroxisome] => ACOAO04p_no_1_fwd_complex [cytoplasm]. ACOAO04p_no_1_fwd_complex_formation, no gene assigned.
- PAS_chr1-4_0538_folding [peroxisome] => ACOAO06p_no_1_fwd_complex [cytoplasm]. ACOAO06p_no_1_fwd_complex_formation, no gene assigned.
- PAS_chr1-4_0538_folding [peroxisome] => ACOAO08p_no_1_fwd_complex [cytoplasm]. ACOAO08p_no_1_fwd_complex_formation, no gene assigned.
- PAS_chr2-1_0090_folding [mitochondrion] => TRNAALAMET_no_1_fwd_complex [cytoplasm]. TRNAALAMET_no_1_fwd_complex_formation, no gene assigned.
- PAS_chr2-1_0090_folding [mitochondrion] => TRNAALAMET_no_1_rvs_complex [cytoplasm]. TRNAALAMET_no_1_rvs_complex_formation, no gene assigned.
- PAS_chr2-1_0090_folding [mitochondrion] => TRNAGUAMETc_no_1_fwd_complex [cytoplasm]. TRNAGUAMETc_no_1_fwd_complex_formation, no gene assigned.
- PAS_chr2-1_0090_folding [mitochondrion] => TRNAGUAMETc_no_1_rvs_complex [cytoplasm]. TRNAGUAMETc_no_1_rvs_complex_formation, no gene assigned.
- PAS_chr2-1_0090_folding [mitochondrion] => TRNAGUAMETm_no_1_fwd_complex [cytoplasm]. TRNAGUAMETm_no_1_fwd_complex_formation, no gene assigned.
- PAS_chr2-1_0090_folding [mitochondrion] => TRNAGUAMETm_no_1_rvs_complex [cytoplasm]. TRNAGUAMETm_no_1_rvs_complex_formation, no gene assigned.
- PAS_chr2-1_0089_folding [mitochondrion] => AKGDH1_no_1_fwd_complex [cytoplasm]. AKGDH1_no_1_fwd_complex_formation, no gene assigned.
- PAS_chr1-3_0185_folding [mitochondrion] => TRNADMPPT_no_1_fwd_complex [cytoplasm]. TRNADMPPT_no_1_fwd_complex_formation, no gene assigned.
- PAS_chr1-4_0064_folding [endoplasmic reticulum] => HXDCALOR_no_1_fwd_complex [cytoplasm]. HXDCALOR_no_1_fwd_complex_formation, no gene assigned.
- PAS_chr1-1_0233_folding [mitochondrion] + PAS_chr2-1_0580_folding [endoplasmic reticulum] => ICDOXSUC_no_1_fwd_complex [cytoplasm]. ICDOXSUC_no_1_fwd_complex_formation, no gene assigned.
- PAS_chr2-1_0120_folding [mitochondrion] + PAS_chr4_0580_folding [mitochondrion] => ICDOXSUCm_no_1_fwd_complex [cytoplasm]. ICDOXSUCm_no_1_fwd_complex_formation, no gene assigned.
- PAS_chr2-1_0089_folding [mitochondrion] => 2OXOADOX_no_1_fwd_complex [cytoplasm]. 2OXOADOX_no_1_fwd_complex_formation, no gene assigned.
- PAS_chr1-3_0094_folding [mitochondrion] => 2OXOADOX_no_2_fwd_complex [cytoplasm]. 2OXOADOX_no_2_fwd_complex_formation, no gene assigned.
- PAS_chr2-2_0279_folding [peroxisome] => URATEHO_no_1_fwd_complex [cytoplasm]. URATEHO_no_1_fwd_complex_formation, no gene assigned.
- PAS_chr2-2_0420_folding [vacuolar membrane] => OLIGOPK_no_2_fwd_complex [cytoplasm]. OLIGOPK_no_2_fwd_complex_formation, no gene assigned.
- PAS_chr2-2_0420_folding [vacuolar membrane] => OLIGOPK_no_2_rvs_complex [cytoplasm]. OLIGOPK_no_2_rvs_complex_formation, no gene assigned.
- PAS_chr2-1_0668_folding [vacuolar membrane] => OLIGOPK_no_3_fwd_complex [cytoplasm]. OLIGOPK_no_3_fwd_complex_formation, no gene assigned.
- PAS_chr2-1_0668_folding [vacuolar membrane] => OLIGOPK_no_3_rvs_complex [cytoplasm]. OLIGOPK_no_3_rvs_complex_formation, no gene assigned.
- PAS_chr1-1_0050_folding [mitochondrion] + PAS_chr1-1_0202_folding [mitochondrion] + PAS_chr1-4_0593_folding [mitochondrion] + PAS_chr2-2_0294_folding [mitochondrion] + PAS_chr1-4_0254_folding [mitochondrion] => PDHbrm_no_1_fwd_complex [cytoplasm]. PDHbrm_no_1_fwd_complex_formation, no gene assigned.
- PAS_chr2-1_0512_folding [nucleus] => GALURUT_no_1_fwd_complex [cytoplasm]. GALURUT_no_1_fwd_complex_formation, no gene assigned.
- PAS_chr2-1_0512_folding [nucleus] => GALURUT_no_1_rvs_complex [cytoplasm]. GALURUT_no_1_rvs_complex_formation, no gene assigned.
- PAS_chr4_0178_folding [nucleus] => RNAUUM_no_2_fwd_complex [cytoplasm]. RNAUUM_no_2_fwd_complex_formation, no gene assigned.
- PAS_chr4_0178_folding [nucleus] => RNAUUM_no_2_rvs_complex [cytoplasm]. RNAUUM_no_2_rvs_complex_formation, no gene assigned.
- PAS_chr2-1_0090_folding [mitochondrion] => RNAUUM_no_3_fwd_complex [cytoplasm]. RNAUUM_no_3_fwd_complex_formation, no gene assigned.
- PAS_chr2-1_0090_folding [mitochondrion] => RNAUUM_no_3_rvs_complex [cytoplasm]. RNAUUM_no_3_rvs_complex_formation, no gene assigned.
- PAS_chr1-4_0212_folding [nucleus] => TRNAPSURI_no_1_fwd_complex [cytoplasm]. TRNAPSURI_no_1_fwd_complex_formation, no gene assigned.
- PAS_chr1-4_0212_folding [nucleus] => TRNAPSURI_no_1_rvs_complex [cytoplasm]. TRNAPSURI_no_1_rvs_complex_formation, no gene assigned.
- PAS_chr1-3_0271_folding [mitochondrion] => TRNAPSURI_no_2_fwd_complex [cytoplasm]. TRNAPSURI_no_2_fwd_complex_formation, no gene assigned.
- PAS_chr1-3_0271_folding [mitochondrion] => TRNAPSURI_no_2_rvs_complex [cytoplasm]. TRNAPSURI_no_2_rvs_complex_formation, no gene assigned.
- PAS_chr2-2_0149_folding [nucleus] => TRNAPSURI_no_4_fwd_complex [cytoplasm]. TRNAPSURI_no_4_fwd_complex_formation, no gene assigned.
- PAS_chr2-2_0149_folding [nucleus] => TRNAPSURI_no_4_rvs_complex [cytoplasm]. TRNAPSURI_no_4_rvs_complex_formation, no gene assigned.
- PAS_chr3_1088_folding [nucleus] => TRNAPSURI_no_5_fwd_complex [cytoplasm]. TRNAPSURI_no_5_fwd_complex_formation, no gene assigned.
- PAS_chr3_1088_folding [nucleus] => TRNAPSURI_no_5_rvs_complex [cytoplasm]. TRNAPSURI_no_5_rvs_complex_formation, no gene assigned.
- PAS_chr4_0178_folding [nucleus] => TRNAPSURIm_no_2_fwd_complex [cytoplasm]. TRNAPSURIm_no_2_fwd_complex_formation, no gene assigned.
- PAS_chr4_0178_folding [nucleus] => TRNAPSURIm_no_2_rvs_complex [cytoplasm]. TRNAPSURIm_no_2_rvs_complex_formation, no gene assigned.
- PAS_chr2-1_0864_folding [mitochondrion] => PTPPALDHT_no_1_fwd_complex [cytoplasm]. PTPPALDHT_no_1_fwd_complex_formation, no gene assigned.
- PAS_chr4_0228_folding [mitochondrion] => PTPPALDHT_no_2_fwd_complex [cytoplasm]. PTPPALDHT_no_2_fwd_complex_formation, no gene assigned.
- PAS_chr2-1_0698_folding [mitochondrion] => MCPSULT_no_1_fwd_complex [cytoplasm]. MCPSULT_no_1_fwd_complex_formation, no gene assigned.
- PAS_chr2-1_0089_folding [mitochondrion] => AKGDH2_no_1_fwd_complex [cytoplasm]. AKGDH2_no_1_fwd_complex_formation, no gene assigned.
- PAS_chr2-1_0400_folding [mitochondrion] => ASPTRNAQL_no_1_fwd_complex [cytoplasm]. ASPTRNAQL_no_1_fwd_complex_formation, no gene assigned.
- PAS_chr4_0705_folding [mitochondrion] => ASPTRNAQLm_no_1_fwd_complex [cytoplasm]. ASPTRNAQLm_no_1_fwd_complex_formation, no gene assigned.
- PAS_chr2-1_0864_folding [mitochondrion] => ALACPYRL_no_1_fwd_complex [cytoplasm]. ALACPYRL_no_1_fwd_complex_formation, no gene assigned.
- PAS_chr4_0228_folding [mitochondrion] => ALACPYRL_no_2_fwd_complex [cytoplasm]. ALACPYRL_no_2_fwd_complex_formation, no gene assigned.
- PAS_chr1-1_0432_folding [mitochondrion] => 3H3M2OPR_no_1_fwd_complex [cytoplasm]. 3H3M2OPR_no_1_fwd_complex_formation, no gene assigned.
- PAS_chr1-1_0432_folding [mitochondrion] => 3H3M2OPS_no_1_fwd_complex [cytoplasm]. 3H3M2OPS_no_1_fwd_complex_formation, no gene assigned.
- PAS_chr3_0037_folding [mitochondrion] => CYSST_no_1_fwd_complex [cytoplasm]. CYSST_no_1_fwd_complex_formation, no gene assigned.
- PAS_chr1-1_0243_folding [mitochondrion] => OACPN6OT_no_1_fwd_complex [cytoplasm]. OACPN6OT_no_1_fwd_complex_formation, no gene assigned.
- PAS_chr1-4_0425_folding [mitochondrion] => PN6OLST_no_1_fwd_complex [cytoplasm]. PN6OLST_no_1_fwd_complex_formation, no gene assigned.
- PAS_chr1-4_0425_folding [mitochondrion] => OACPSST_no_1_fwd_complex [cytoplasm]. OACPSST_no_1_fwd_complex_formation, no gene assigned.
- PAS_chr1-1_0243_folding [mitochondrion] => LPACPN6LPT_no_1_fwd_complex [cytoplasm]. LPACPN6LPT_no_1_fwd_complex_formation, no gene assigned.
- PAS_chr4_0691_folding [mitochondrion] => LPTAYYLT_no_1_fwd_complex [cytoplasm]. LPTAYYLT_no_1_fwd_complex_formation, no gene assigned.
- PAS_chr4_0691_folding [mitochondrion] => LPPROTL_no_1_fwd_complex [cytoplasm]. LPPROTL_no_1_fwd_complex_formation, no gene assigned.
- PAS_chr1-4_0104_folding [mitochondrion] => SERSECTRS_no_1_fwd_complex [cytoplasm]. SERSECTRS_no_1_fwd_complex_formation, no gene assigned.
- PAS_chr3_0845_folding [mitochondrion] => MLCLPNAT_no_1_fwd_complex [cytoplasm]. MLCLPNAT_no_1_fwd_complex_formation, no gene assigned.
- PAS_chr2-1_0786_folding [mitochondrion] => CLPNAH_no_1_fwd_complex [cytoplasm]. CLPNAH_no_1_fwd_complex_formation, no gene assigned.
- PAS_chr2-1_0242_folding [vacuole] => CLPNAH_no_2_fwd_complex [cytoplasm]. CLPNAH_no_2_fwd_complex_formation, no gene assigned.
- PAS_chr2-2_0286_folding [endoplasmic reticulum] => DAHSS_no_1_fwd_complex [cytoplasm]. DAHSS_no_1_fwd_complex_formation, no gene assigned.
- PAS_chr4_0819_folding [mitochondrion] => Coq1_no_2_fwd_complex [cytoplasm]. Coq1_no_2_fwd_complex_formation, no gene assigned.
- PAS_chr1-4_0247_folding [nucleus] => TRNADHUS_no_1_fwd_complex [cytoplasm]. TRNADHUS_no_1_fwd_complex_formation, no gene assigned.
- PAS_FragB_0019_folding [nucleus] => TRNADHUS_no_2_fwd_complex [cytoplasm]. TRNADHUS_no_2_fwd_complex_formation, no gene assigned.
- PAS_chr3_0408_folding [mitochondrion] => ALTOX_no_1_fwd_complex [cytoplasm]. ALTOX_no_1_fwd_complex_formation, no gene assigned.
- PAS_chr3_1021_folding [mitochondrion] => L_LACDm_no_2_fwd_complex [cytoplasm]. L_LACDm_no_2_fwd_complex_formation, no gene assigned.
- PAS_chr3_0434_folding [mitochondrion] => METtm_no_1_fwd_complex [cytoplasm]. METtm_no_1_fwd_complex_formation, no gene assigned.
- PAS_chr3_0434_folding [mitochondrion] => METtm_no_1_rvs_complex [cytoplasm]. METtm_no_1_rvs_complex_formation, no gene assigned.
- PAS_chr3_0434_folding [mitochondrion] => TRPtm_no_1_fwd_complex [cytoplasm]. TRPtm_no_1_fwd_complex_formation, no gene assigned.
- PAS_chr3_0434_folding [mitochondrion] => TYRtm_no_1_fwd_complex [cytoplasm]. TYRtm_no_1_fwd_complex_formation, no gene assigned.
- PAS_chr3_0434_folding [mitochondrion] => CYStm_no_1_fwd_complex [cytoplasm]. CYStm_no_1_fwd_complex_formation, no gene assigned.
- PAS_chr3_0434_folding [mitochondrion] => CYStm_no_1_rvs_complex [cytoplasm]. CYStm_no_1_rvs_complex_formation, no gene assigned.
- PAS_chr3_0434_folding [mitochondrion] => THRtm_no_1_fwd_complex [cytoplasm]. THRtm_no_1_fwd_complex_formation, no gene assigned.
- PAS_chr3_0434_folding [mitochondrion] => SERtm_no_1_fwd_complex [cytoplasm]. SERtm_no_1_fwd_complex_formation, no gene assigned.
- PAS_chr2-2_0272_folding [peroxisome] => FA183COAabcp_no_2_fwd_complex [cytoplasm]. FA183COAabcp_no_2_fwd_complex_formation, no gene assigned.
- PAS_chr2-2_0272_folding [peroxisome] => FA240COAabcp_no_2_fwd_complex [cytoplasm]. FA240COAabcp_no_2_fwd_complex_formation, no gene assigned.
- PAS_chr2-2_0272_folding [peroxisome] => FA260COAabcp_no_2_fwd_complex [cytoplasm]. FA260COAabcp_no_2_fwd_complex_formation, no gene assigned.
- PAS_chr1-4_0064_folding [endoplasmic reticulum] => ODCALOR_no_1_fwd_complex [cytoplasm]. ODCALOR_no_1_fwd_complex_formation, no gene assigned.
- PAS_chr1-4_0064_folding [endoplasmic reticulum] => ODCALOR_no_1_rvs_complex [cytoplasm]. ODCALOR_no_1_rvs_complex_formation, no gene assigned.
- PAS_chr2-2_0496_folding [mitochondrion] => P5CDm_no_1_fwd_complex [cytoplasm]. P5CDm_no_1_fwd_complex_formation, no gene assigned.
- PAS_chr3_0434_folding [mitochondrion] => PROtm_no_1_fwd_complex [cytoplasm]. PROtm_no_1_fwd_complex_formation, no gene assigned.
- PAS_chr3_0434_folding [mitochondrion] => PROtm_no_1_rvs_complex [cytoplasm]. PROtm_no_1_rvs_complex_formation, no gene assigned.
- PAS_chr1-4_0359_folding [nucleus] => RNA_no_2_fwd_complex [cytoplasm]. RNA_no_2_fwd_complex_formation, no gene assigned.
- PAS_chr2-2_0434_folding [nucleus] => RNA_no_4_fwd_complex [cytoplasm]. RNA_no_4_fwd_complex_formation, no gene assigned.
- PAS_chr2-2_0104_folding [nucleus] => RNA_no_6_fwd_complex [cytoplasm]. RNA_no_6_fwd_complex_formation, no gene assigned.
- PAS_chr3_0157_folding [nucleus] => RNA_no_7_fwd_complex [cytoplasm]. RNA_no_7_fwd_complex_formation, no gene assigned.
- PAS_chr3_0244_folding [nucleus] => RNA_no_8_fwd_complex [cytoplasm]. RNA_no_8_fwd_complex_formation, no gene assigned.
- PAS_chr3_0244_folding [nucleus] => RNA_no_9_fwd_complex [cytoplasm]. RNA_no_9_fwd_complex_formation, no gene assigned.
- PAS_chr3_0707_folding [nucleus] => RNA_no_10_fwd_complex [cytoplasm]. RNA_no_10_fwd_complex_formation, no gene assigned.
- PAS_chr4_0906_folding [nucleus] => RNA_no_12_fwd_complex [cytoplasm]. RNA_no_12_fwd_complex_formation, no gene assigned.
- PAS_chr2-1_0395_folding [nucleus] => DNA_no_2_fwd_complex [cytoplasm]. DNA_no_2_fwd_complex_formation, no gene assigned.
- PAS_chr2-1_0500_folding [nucleus] => DNA_no_3_fwd_complex [cytoplasm]. DNA_no_3_fwd_complex_formation, no gene assigned.
- PAS_chr4_0323_folding [nucleus] => DNA_no_4_fwd_complex [cytoplasm]. DNA_no_4_fwd_complex_formation, no gene assigned.
- PAS_chr3_0495_folding [vacuolar membrane] => PItv_no_1_fwd_complex [cytoplasm]. PItv_no_1_fwd_complex_formation, no gene assigned.
- PAS_chr3_0495_folding [vacuolar membrane] => PItv_no_1_rvs_complex [cytoplasm]. PItv_no_1_rvs_complex_formation, no gene assigned.
- PAS_chr2-1_0776_folding [peroxisome] => ACACT9p_no_2_fwd_complex [cytoplasm]. ACACT9p_no_2_fwd_complex_formation, no gene assigned.
- PAS_chr1-4_0538_folding [peroxisome] => ACOAO9p_no_1_fwd_complex [cytoplasm]. ACOAO9p_no_1_fwd_complex_formation, no gene assigned.
- PAS_chr2-2_0272_folding [peroxisome] => FA182COAabcp_no_2_fwd_complex [cytoplasm]. FA182COAabcp_no_2_fwd_complex_formation, no gene assigned.
- PAS_chr1-3_0238_folding [mitochondrion] => CDPDGPm_PP_no_1_fwd_complex [cytoplasm]. CDPDGPm_PP_no_1_fwd_complex_formation, no gene assigned.
- PAS_chr1-3_0238_folding [mitochondrion] => CDPDGPm_PP_no_1_rvs_complex [cytoplasm]. CDPDGPm_PP_no_1_rvs_complex_formation, no gene assigned.
- PAS_chr2-1_0506_folding [nucleus] => ABUTDm_no_1_fwd_complex [cytoplasm]. ABUTDm_no_1_fwd_complex_formation, no gene assigned.
- PAS_chr1-4_0304_folding [peroxisome] => ACACT1_no_1_fwd_complex [cytoplasm]. ACACT1_no_1_fwd_complex_formation, no gene assigned.
- PAS_chr2-1_0776_folding [peroxisome] => ACACT4p_no_2_fwd_complex [cytoplasm]. ACACT4p_no_2_fwd_complex_formation, no gene assigned.
- PAS_chr2-1_0776_folding [peroxisome] => ACACT5p_no_2_fwd_complex [cytoplasm]. ACACT5p_no_2_fwd_complex_formation, no gene assigned.
- PAS_chr2-1_0776_folding [peroxisome] => ACACT6p_no_2_fwd_complex [cytoplasm]. ACACT6p_no_2_fwd_complex_formation, no gene assigned.
- PAS_chr2-1_0776_folding [peroxisome] => ACACT7p_no_2_fwd_complex [cytoplasm]. ACACT7p_no_2_fwd_complex_formation, no gene assigned.
- PAS_chr2-1_0776_folding [peroxisome] => ACACT8p_no_2_fwd_complex [cytoplasm]. ACACT8p_no_2_fwd_complex_formation, no gene assigned.
- PAS_chr2-1_0168_folding [mitochondrion] => ACGKm_no_1_fwd_complex [cytoplasm]. ACGKm_no_1_fwd_complex_formation, no gene assigned.
- PAS_chr1-4_0215_folding [mitochondrion] => ACGSm_no_1_fwd_complex [cytoplasm]. ACGSm_no_1_fwd_complex_formation, no gene assigned.
- PAS_chr3_0176_folding [mitochondrion] => ACGSm_no_2_fwd_complex [cytoplasm]. ACGSm_no_2_fwd_complex_formation, no gene assigned.